# Mycolic acid biosynthesis - Pantoea sp. X85
KEGG pathway pane00074
Organism: Pantoea sp. X85 (Prokaryotes > Bacteria > Enterobacteria > Pantoea)
Genes are placed on KEGG's reference pathway by orthology. The organism may not use every step.
Only part of this genome's gene assignments is listed here.
Class: Metabolism > Lipid metabolism

Reactions
- Malonyl-CoA + Acyl-carrier protein => Malonyl-[acyl-carrier protein]. Malonyl-CoA + Acyl-carrier protein <=> CoA + Malonyl-[acyl-carrier protein] (R01626, EC 2.3.1.39). Catalysed by [acyl-carrier-protein] S-malonyltransferase: fabD (P6287_07615).
- Apo-[acyl-carrier protein] => Acyl-carrier protein. CoA + Apo-[acyl-carrier protein] <=> Adenosine 3',5'-bisphosphate + Acyl-carrier protein (R01625, EC 2.7.8.7). Catalysed by holo-[acyl-carrier protein] synthase: acpS (P6287_14555).
